Organism: Homo sapiens
Category: Metabolite Pathway / Metabolic

Summary:
A triglyceride (TG, triacylglycerol, TAG, or triacylglyceride) is an ester derived from glycerol and three fatty acids. Triglycerides are the main constituents of body fat in humans and other animals, as well as vegetable fat. They are also present in the blood to enable the bidirectional transference of adipose fat and blood glucose from the liver, and are a major component of human skin oils. (Wikipedia) De novo biosynthesis of triglycerides is also known as the phosphatidic acid pathway, and it is mainly associated with the liver and adipose tissue. All membrane-localized enzymes are coloured dark green in the image. First, dihydroxyacetone phosphate (or glycerone phosphate) from glycolysis is used by the cytosolic enzyme glycerol-3-phosphate dehydrogenase [NAD(+)] to synthesize sn-glycerol 3-phosphate. Second, the mitochondrial outer membrane enzyme glycerol-3-phosphate acyltransferase esterifies an acyl-group to the sn-1 position of sn-glycerol 3-phosphate to form 1-acyl-sn-glycerol 3-phosphate (lysophosphatidic acid or LPA). The next three steps are localized to the endoplasmic reticulum membrane. The enzyme 1-acyl-sn-glycerol-3-phosphate acyltransferase converts LPA into phosphatidic acid (1,2-diacyl-sn-glycerol 3-phosphate) by esterifying an acyl-group to the sn-2 position of the glycerol backbone. Next, magnesium-dependent phosphatidate phosphatase catalyzes the conversion of phosphatidic acid into diacylglycerol. Last, the enzyme diacylglycerol O-acyltransferase synthesizes triacylglycerol from diacylglycerol and a fatty acyl-CoA.

Reactions:
1. NADH + Dihydroxyacetone phosphate + Hydrogen Ion => NAD + Glycerol 3-phosphate; catalyst: Glycerol-3-phosphate dehydrogenase [NAD(+)], cytoplasmic (GPD1)
2. Eicosanoyl-CoA + Glycerol 3-phosphate => Coenzyme A + LPA(20:0/0:0); catalyst: Glycerol-3-phosphate acyltransferase 1, mitochondrial (GPAM)
3. LPA(20:0/0:0) + Isodocosanoyl-CoA => Coenzyme A + PA(20:0/i-22:0); catalyst: 1-acyl-sn-glycerol-3-phosphate acyltransferase alpha (AGPAT1)
4. Water + PA(20:0/i-22:0) => DG(20:0/i-22:0/0:0) + Phosphate; catalyst: Phosphatidate phosphatase LPIN1 (LPIN1)
5. Isotetracosanoyl-CoA + DG(20:0/i-22:0/0:0) => TG(20:0/i-22:0/i-24:0) + Coenzyme A; catalyst: Diacylglycerol O-acyltransferase 1 (DGAT1)

Linked pathways:
Glycolysis via Dihydroxyacetone phosphate

Proteins:
Glycerol-3-phosphate acyltransferase 1, mitochondrial (GPAM, Q9HCL2); Glycerol-3-phosphate dehydrogenase [NAD(+)], cytoplasmic (GPD1, P21695); 1-acyl-sn-glycerol-3-phosphate acyltransferase alpha (AGPAT1, Q99943); Diacylglycerol O-acyltransferase 1 (DGAT1, O75907); Phosphatidate phosphatase LPIN1 (LPIN1, Q14693)

Metabolites:
Coenzyme A; DG(20:0/i-22:0/0:0); Dihydroxyacetone phosphate; Eicosanoyl-CoA; Glycerol 3-phosphate; Hydrogen Ion; Isodocosanoyl-CoA; Isotetracosanoyl-CoA; LPA(20:0/0:0); NAD; NADH; PA(20:0/i-22:0); Phosphate; TG(20:0/i-22:0/i-24:0); Water

References:
PMID 18238778, PMID 21873652, PMID 16214399, PMID 8944226, PMID 24549054, PMID 7772607, PMID 14702039, PMID 17974005

Pathway: De Novo Triacylglycerol Biosynthesis TG(20:0/i-22:0/i-24:0) (SMP0034388, PW035290)